One subsystem of KBase model GCF_000006685.1, a genome-scale metabolic model of Chlamydia muridarum str. Nigg: 14 reactions and 12 genes.
The model file names no subsystems; reactions are grouped by the subsystem or pathway that their identifiers have in BiGG, VMH, KEGG or MetaCyc, so a group may be only a fragment of its pathway.

- ATP + Pyruvate <=> ADP + Phosphoenolpyruvate + H+ in the cytosol. ATP:pyruvate 2-O-phosphotransferase (EC 2.7.1.40), encoded by pyk [TC_RS03090]. KEGG R00200.
- Oxaloacetate + GTP <=> CO2 + GDP + Phosphoenolpyruvate in the cytosol. GTP:oxaloacetate carboxy-lyase (adding GTP;phosphoenolpyruvate-forming) (EC 4.1.1.32), encoded by TC_RS00440. KEGG R00431.
- 2-Phospho-D-glycerate <=> H2O + Phosphoenolpyruvate in the cytosol. 2-phospho-D-glycerate hydro-lyase (phosphoenolpyruvate-forming) (EC 4.2.1.11), encoded by eno [TC_RS04445]. KEGG R00658.
- NAD + Phosphate + Glyceraldehyde3-phosphate <=> NADH + H+ + 1,3-Bisphospho-D-glycerate in the cytosol. D-Glyceraldehyde-3-phosphate:NAD+ oxidoreductase(phosphorylating) (EC 1.2.1.12, 1.2.1.59), encoded by gap [TC_RS04025]. KEGG R01061.
- ATP + 3-Phosphoglycerate <=> ADP + 1,3-Bisphospho-D-glycerate in the cytosol. ATP:3-phospho-D-glycerate 1-phosphotransferase (EC 2.7.2.3), encoded by TC_RS00345. KEGG R01512.
- Glyceraldehyde3-phosphate <=> Glycerone-phosphate in the cytosol. D-glyceraldehyde-3-phosphate aldose-ketose-isomerase (EC 5.3.1.1), encoded by tpiA [TC_RS03065]. KEGG R01015.
- ADPglucose + glycogen(n-1) <=> ADP + Glycogen in the cytosol. glycogen synthase (ADPGlc) (EC 2.4.1.21), encoded by glgA [TC_RS00925].
- Acetyl-CoA + Dihydrolipoamide <=> CoA + S-Acetyldihydrolipoamide in the cytosol. acetyl-CoA:enzyme N6-(dihydrolipoyl)lysine S-acetyltransferase (EC 2.3.1.12), encoded by TC_RS02630. KEGG R02569.
- Lipoamide + 2-Hydroxyethyl-ThPP <=> TPP + S-Acetyldihydrolipoamide in the cytosol. 2-(alpha-Hydroxyethyl)thiamine diphosphate:lipoamide (EC 1.2.4.1), encoded by pdhA [TC_RS02620] and TC_RS02625. KEGG R03270.
- Pyruvate + TPP + H+ => CO2 + 2-Hydroxyethyl-ThPP in the cytosol. pyruvate:thiamin diphosphate acetaldehydetransferase (decarboxylating) (EC 1.2.4.1, 2.2.1.6, 4.1.1.1), encoded by pdhA [TC_RS02620] and TC_RS02625. KEGG R00014.
- 2-Phospho-D-glycerate <=> 3-Phosphoglycerate in the cytosol. 2-Phospho-D-glycerate 2,3-phosphomutase (EC 5.4.2.1, 5.4.2.11, 5.4.2.12), encoded by TC_RS00500. KEGG R01518.
- D-glucose-6-phosphate <=> beta-D-Glucose 6-phosphate in the cytosol. alpha-D-Glucose 6-phosphate ketol-isomerase (EC 5.1.3.15, 5.3.1.9), encoded by TC_RS03330. KEGG R02739.
- beta-D-Glucose 6-phosphate <=> D-fructose-6-phosphate in the cytosol. beta-D-Glucose 6-phosphate ketol-isomerase (EC 5.3.1.9), encoded by TC_RS03330. KEGG R03321.
- D-glucose-6-phosphate => Glucose-1-phosphate in the cytosol. alpha-D-Glucose 1-phosphate 1,6-phosphomutase (EC 5.4.2.2, 5.4.2.5), no gene assigned. KEGG R08639.

Subsystem: Glycolysis / Gluconeogenesis